A KEGG organism pathway
Organism: Listeria monocytogenes serotype 4b LL195 (Prokaryotes > Bacteria > Bacilli > Listeria)
The steps and any description are KEGG's general ones. This genome's genes are matched to them by orthology.

Reaction sequence 1
(1) Tetrahydrofolate <=> 5,10-Methylenetetrahydrofolate. 5,10-Methylenetetrahydrofolate + Glycine + H2O <=> Tetrahydrofolate + L-Serine (R00945, EC 2.1.2.1). Catalysed by glycine hydroxymethyltransferase: glyA (BN389_25010).
(2) 5,10-Methylenetetrahydrofolate <=> 5,10-Methenyltetrahydrofolate. 5,10-Methylenetetrahydrofolate + NADP+ <=> 5,10-Methenyltetrahydrofolate + NADPH (R01220, EC 1.5.1.5). Catalysed by methylenetetrahydrofolate dehydrogenase (NADP+) / methenyltetrahydrofolate cyclohydrolase: folD (BN389_13840).
(3) 5,10-Methenyltetrahydrofolate <=> 10-Formyltetrahydrofolate. 5,10-Methenyltetrahydrofolate + H2O <=> 10-Formyltetrahydrofolate + H+ (R01655, EC 3.5.4.9). Catalysed by methylenetetrahydrofolate dehydrogenase (NADP+) / methenyltetrahydrofolate cyclohydrolase: folD.
(4) 10-Formyltetrahydrofolate <=> Tetrahydrofolate. Tetrahydrofolate + Formate + ATP <=> ADP + Orthophosphate + 10-Formyltetrahydrofolate (R00943, EC 6.3.4.3). Catalysed by formate--tetrahydrofolate ligase: fhs (BN389_19020).

Further reactions
- L-Methionine => S-Adenosyl-L-methionine. Orthophosphate + Diphosphate + S-Adenosyl-L-methionine <=> ATP + L-Methionine + H2O (R00177, EC 2.5.1.6). Catalysed by S-adenosylmethionine synthetase: metK (BN389_16920).
- 5-Methyltetrahydrofolate <=> Tetrahydrofolate. 5-Methyltetrahydrofolate + L-Homocysteine <=> Tetrahydrofolate + L-Methionine (R00946, EC 2.1.1.13). Catalysed by methionine synthase / methylenetetrahydrofolate reductase (NADH): yitJ (BN389_17060).
- Tetrahydrofolate <=> 5,10-Methylenetetrahydrofolate. [Protein]-S8-aminomethyldihydrolipoyllysine + Tetrahydrofolate <=> Dihydrolipoylprotein + 5,10-Methylenetetrahydrofolate + Ammonia (R04125, EC 2.1.2.10). Catalysed by glycine cleavage system T protein (aminomethyltransferase): gcvT (BN389_13720).
- 5,10-Methylenetetrahydrofolate <=> Dihydrofolate. dUMP + 5,10-Methylenetetrahydrofolate <=> Dihydrofolate + dTMP (R02101, EC 2.1.1.45). Catalysed by thymidylate synthase: thyA (BN389_19000).
- Dihydrofolate <=> Tetrahydrofolate. Tetrahydrofolate + NAD+ <=> Dihydrofolate + NADH + H+ (R00936, EC 1.5.1.3). Catalysed by dihydrofolate reductase: dfrA (BN389_18990).
- Dihydrofolate <=> Tetrahydrofolate. Tetrahydrofolate + NADP+ <=> Dihydrofolate + NADPH + H+ (R00939, EC 1.5.1.3). Catalysed by dihydrofolate reductase: dfrA.
- 5,10-Methylenetetrahydrofolate => 5-Methyltetrahydrofolate. 5-Methyltetrahydrofolate + NAD+ <=> 5,10-Methylenetetrahydrofolate + NADH + H+ (R07168, EC 1.5.1.54). Catalysed by methionine synthase / methylenetetrahydrofolate reductase (NADH): yitJ.
- 5,10-Methenyltetrahydrofolate => Folinic acid. Folinic acid <=> 5,10-Methenyltetrahydrofolate + H2O (R02300, EC 2.1.2.10). Catalysed by glycine cleavage system T protein (aminomethyltransferase): gcvT.
- Folinic acid => 5,10-Methenyltetrahydrofolate. ATP + Folinic acid + H+ <=> ADP + Orthophosphate + 5,10-Methenyltetrahydrofolate (R02301, EC 6.3.3.2). Catalysed by 5-formyltetrahydrofolate cyclo-ligase: yqgN (BN389_13600).
- 5,10-Methenyltetrahydrofolate => Tetrahydrofolate. 5'-Phosphoribosylglycinamide + 5,10-Methenyltetrahydrofolate + H2O <=> 5'-Phosphoribosyl-N-formylglycinamide + Tetrahydrofolate (R04326, EC 2.1.2.2). Catalysed by phosphoribosylglycinamide formyltransferase 1: purN (BN389_17930).
- 10-Formyltetrahydrofolate <=> Tetrahydrofolate. 10-Formyltetrahydrofolate + 5'-Phosphoribosylglycinamide <=> Tetrahydrofolate + 5'-Phosphoribosyl-N-formylglycinamide (R04325, EC 2.1.2.2). Catalysed by phosphoribosylglycinamide formyltransferase 1: purN.
- 10-Formyltetrahydrofolate <=> Tetrahydrofolate. 10-Formyltetrahydrofolate + 1-(5'-Phosphoribosyl)-5-amino-4-imidazolecarboxamide <=> Tetrahydrofolate + 1-(5'-Phosphoribosyl)-5-formamido-4-imidazolecarboxamide (R04560, EC 2.1.2.3). Catalysed by phosphoribosylaminoimidazolecarboxamide formyltransferase / IMP cyclohydrolase: purH (BN389_17920).
- Folate => Tetrahydrofolate. Tetrahydrofolate + 2 NAD+ <=> Folate + 2 NADH + 2 H+ (R00937, EC 1.5.1.3). Catalysed by dihydrofolate reductase: dfrA.
- Folate => Tetrahydrofolate. Tetrahydrofolate + 2 NADP+ <=> Folate + 2 NADPH + 2 H+ (R00940, EC 1.5.1.3). Catalysed by dihydrofolate reductase: dfrA.
- Folate <=> Dihydrofolate. Dihydrofolate + NAD+ <=> Folate + NADH + H+ (R02235, EC 1.5.1.3). Catalysed by dihydrofolate reductase: dfrA.
- Folate <=> Dihydrofolate. Dihydrofolate + NADP+ <=> Folate + NADPH + H+ (R02236, EC 1.5.1.3). Catalysed by dihydrofolate reductase: dfrA.

Other genes on the map
- gcvPA (BN389_13730): Probable glycine dehydrogenase [decarboxylating] subunit 1 [K00282; EC 1.4.4.2]
- gcvPB (BN389_13740): Probable glycine dehydrogenase [decarboxylating] subunit 2 [K00283; EC 1.4.4.2]
- pdhD (BN389_10870): Dihydrolipoyl dehydrogenase [K00382; EC 1.8.1.4]
- bfmBC (BN389_13950): Dihydrolipoyl dehydrogenase [K00382; EC 1.8.1.4]
- gcvH (BN389_23880): Glycine cleavage system H protein [K02437]

Name of this pathway: One carbon pool by folate - Listeria monocytogenes serotype 4b LL195
KEGG pathway lmog00670
Class: Metabolism > Metabolism of cofactors and vitamins

Modules complete in this genome
- Tetrahydrofolate biosynthesis, GTP => THF (M00126)
- C1-unit interconversion, prokaryotes (M00140)
- Glycine cleavage system (M00621)
